Fatty Acid Degradation in an organism or community that the file does not name
Subsystem of Result_N_pharaonis_iOG654 (ankueken/SCC), a genome-scale metabolic model of an organism or community that the file does not name. It holds 10 reactions.
The model file names no subsystems; reactions are grouped by the subsystem or pathway that their identifiers have in BiGG, VMH, KEGG or MetaCyc, so a group may be only a fragment of its pathway.

reaction | equation | compartment | EC | gene rule | PMID
Butanoyl-CoA:oxygen 2-oxidoreductase | Butanoyl-CoA + FAD -> FADH2 + Crotonoyl-CoA | several | - | - | -
(S)-3-Hydroxybutanoyl-CoA hydro-lyase | (S)-3-Hydroxybutanoyl-CoA <-> H2O + Crotonoyl-CoA | several | - | - | -
Lauroyl-CoA:(acceptor) 2,3-oxidoreductase | FAD + Lauroyl-CoA -> 2-trans-Dodecenoyl-CoA + FADH2 | several | - | - | -
Palmitoyl-CoA:oxygen 2-oxidoreductase | FAD + Palmitoyl-CoA -> trans-Hexadec-2-enoyl-CoA + FADH2 | several | - | - | -
Tetradecanoyl-CoA:(acceptor) 2,3-oxidoreductase | FAD + Tetradecanoyl-CoA -> trans-Tetradec-2-enoyl-CoA + FADH2 | several | - | - | -
(S)-3-Hydroxybutanoyl-CoA:NAD+ oxidoreductase | NAD+ + (S)-3-Hydroxybutanoyl-CoA <-> NADH + Acetoacetyl-CoA + H+ | several | - | - | -
Acetyl-CoA:acetyl-CoA C-acetyltransferase | 2 Acetyl-CoA <-> CoA + Acetoacetyl-CoA | several | - | - | -
Octanoyl-CoA:oxygen 2-oxidoreductase | FAD + Octanoyl-CoA -> trans-Oct-2-enoyl-CoA + FADH2 | several | - | - | -
Hexanoyl-CoA:(acceptor) 2,3-oxidoreductase | FAD + Hexanoyl-CoA -> trans-Hex-2-enoyl-CoA + FADH2 | several | - | - | -
Decanoyl-CoA:(acceptor) 2,3-oxidoreductase | FAD + Decanoyl-CoA -> trans-Dec-2-enoyl-CoA + FADH2 | several | - | - | -